One subsystem of GCF_009874095.1 (pascalaldo/bigg_models_data), a genome-scale metabolic model of an organism or community that the file does not name: 16 reactions and 11 genes.
The model file names no subsystems; reactions are grouped by the subsystem or pathway that their identifiers have in BiGG, VMH, KEGG or MetaCyc, so a group may be only a fragment of its pathway.

1. N-acetylglucosamine kinase, EC 2.7.1.59
   N-Acetyl-D-glucosamine + ATP → N-Acetyl-D-glucosamine 6-phosphate + ADP + H+  (cytosol)
   Genes: CLOINNGCF_009874095_20380

2. D-alanine-D-alanine dipeptidase, EC 3.4.13.22
   D-Alanyl-D-alanine + H2O → 2 D-Alanine  (cytosol)
   Genes: CLOINNGCF_009874095_06650

3. L-alanyl-gamma-L-glutamate peptidase, EC 3.4.13.18
   L-alanine-L-glutamate + H2O → L-Alanine + L-Glutamate  (cytosol)
   Genes: CLOINNGCF_009874095_06635

4. Murein D,D-endopeptidase (murein5px4p) (periplasm)
   H2O + Two disacharide linked murein units, pentapeptide crosslinked tetrapeptide (A2pm->D-ala) (middle of chain) → Two linked disacharide pentapeptide and tetrapeptide murein units (uncrosslinked, middle of chain)  (periplasm)
   Genes: CLOINNGCF_009874095_03070 or CLOINNGCF_009874095_14750

5. Murein D,D-endopeptidase (murein4px4px4p) (periplasm)
   H2O + Three disacharide linked murein units (tetrapeptide crosslinked tetrapeptide (A2pm->D-ala) & tetrapeptide corsslinked tetrapeptide (A2pm->D-ala)) (middle of chain) → Three disacharide linked murein units (tetrapeptide crosslinked tetrapeptide (A2pm->D-ala), one uncrosslinked tetrapaptide) (middle of chain)  (periplasm)
   Genes: CLOINNGCF_009874095_03070 or CLOINNGCF_009874095_14750

6. Murein lytic transglycosylase (murein4px4p4p) (periplasm)
   Three disacharide linked murein units (tetrapeptide crosslinked tetrapeptide (A2pm->D-ala), one uncrosslinked tetrapaptide) (middle of chain) → N-Acetyl-D-glucosamine(anhydrous)N-Acetylmuramyl-tetrapeptide + Two disacharide linked murein units, tetrapeptide corsslinked tetrapeptide (A2pm->D-ala) (middle of chain)  (periplasm)

7. N-Acetyl-D-glucosamine(anhydrous)N-Acetylmuramyl-tetrapeptide amidase (periplasm)
   N-Acetyl-D-glucosamine(anhydrous)N-Acetylmuramyl-tetrapeptide + H2O → L-alanine-D-glutamate-meso-2,6-diaminoheptanedioate-D-alanine + N-Acetyl-D-glucosamine(anhydrous)N-Acetylmuramic acid  (periplasm)
   Genes: CLOINNGCF_009874095_21880

8. Tetrapeptide (LalaDgluMdapDala) transport via ABC system (periplasm)
   L-alanine-D-glutamate-meso-2,6-diaminoheptanedioate-D-alanine [periplasm] + ATP [cytosol] + H2O [cytosol] → L-alanine-D-glutamate-meso-2,6-diaminoheptanedioate-D-alanine [cytosol] + ADP [cytosol] + H+ [cytosol] + Phosphate [cytosol]
   Genes: CLOINNGCF_009874095_10560 or (CLOINNGCF_009874095_01405 and CLOINNGCF_009874095_01410 and CLOINNGCF_009874095_01420) or (CLOINNGCF_009874095_01405 and CLOINNGCF_009874095_01410 and CLOINNGCF_009874095_01420 and CLOINNGCF_009874095_08895)

9. Tetrapeptide L,D-carboxypeptidase
   L-alanine-D-glutamate-meso-2,6-diaminoheptanedioate-D-alanine + H2O → L-alanine-D-glutamate-meso-2,6-diaminoheptanedioate + D-Alanine  (cytosol)

10. UDP-N-acetylmuramate:L-alanyl-gamma-D-glutamyl-meso-diaminopimelate ligase
   L-alanine-D-glutamate-meso-2,6-diaminoheptanedioate + ATP + UDP-N-acetylmuramate → ADP + H+ + Phosphate + UDP-N-acetylmuramoyl-L-alanyl-D-gamma-glutamyl-meso-2,6-diaminopimelate  (cytosol)

11. Murein D,D-endopeptidase (murein4px4p) (periplasm)
   H2O + Two disacharide linked murein units, tetrapeptide corsslinked tetrapeptide (A2pm->D-ala) (middle of chain) → Two linked disacharide tetrapeptide murein units (uncrosslinked, middle of chain)  (periplasm)
   Genes: CLOINNGCF_009874095_03070 or CLOINNGCF_009874095_14750

12. Murein lytic transglycosylase (murein4p4p) (periplasm)
   Two linked disacharide tetrapeptide murein units (uncrosslinked, middle of chain) → 2 N-Acetyl-D-glucosamine(anhydrous)N-Acetylmuramyl-tetrapeptide  (periplasm)

13. Murein L,D-endopeptidase (murein5px3p) (periplasm)
   H2O + Two disacharide linked murein units, pentapeptide corsslinked tripeptide (A2pm->A2pm) (middle of chain) → Two linked disacharide pentapeptide and tripeptide murein units (uncrosslinked, middle of chain)  (periplasm)

14. Murein lytic transglycosylase (murein4p3p) (periplasm)
   Two linked disacharide tetrapeptide and tripeptide murein units (uncrosslinked, middle of chain) → N-Acetyl-D-glucosamine(anhydrous)N-Acetylmuramyl-tripeptide + N-Acetyl-D-glucosamine(anhydrous)N-Acetylmuramyl-tetrapeptide  (periplasm)

15. N-Acetyl-D-glucosamine(anhydrous)N-Acetylmuramyl-tripeptide amidase (periplasm)
   N-Acetyl-D-glucosamine(anhydrous)N-Acetylmuramyl-tripeptide + H2O → L-alanine-D-glutamate-meso-2,6-diaminoheptanedioate + N-Acetyl-D-glucosamine(anhydrous)N-Acetylmuramic acid  (periplasm)
   Genes: CLOINNGCF_009874095_21880

16. Tripeptide (LalaDgluMdap) transport via ABC system (periplasm)
   L-alanine-D-glutamate-meso-2,6-diaminoheptanedioate [periplasm] + ATP [cytosol] + H2O [cytosol] → L-alanine-D-glutamate-meso-2,6-diaminoheptanedioate [cytosol] + ADP [cytosol] + H+ [cytosol] + Phosphate [cytosol]
   Genes: CLOINNGCF_009874095_10560 or (CLOINNGCF_009874095_01405 and CLOINNGCF_009874095_01410 and CLOINNGCF_009874095_01420) or (CLOINNGCF_009874095_01405 and CLOINNGCF_009874095_01410 and CLOINNGCF_009874095_01420 and CLOINNGCF_009874095_08895)

Subsystem: Murein Recycling